Path2Models BMID000000140282: Carotenoid biosynthesis
Organism: Magnetococcus sp. (strain MC-1)
3 reactions and 1 gene.
The model assigns no subsystems; reactions are grouped by the KEGG pathway of their KEGG reaction, so a group may be only a fragment of its pathway. Arrows are two-way because the pipeline did not curate directions.

1. Geranylgeranyl-diphosphate:geranylgeranyl-diphosphate geranylgeranyltransferase (MNXR57020_i), EC 2.5.1.32, 2.5.1.99
   2 Geranylgeranyl diphosphate <-> diphosphate(3-) + (1R,2R,3R)-prephytoene diphosphate  (intracellular)
   Genes: Mmc1_0306

2. prephytoene diphosphate:geranylgeranyl-diphosphate geranylgeranyltransferase (MNXR15602_i), EC 2.5.1.32
   diphosphate(3-) + 15-cis-phytoene <-> (1R,2R,3R)-prephytoene diphosphate  (intracellular)
   Genes: Mmc1_0306

3. prephytoene diphosphate:geranylgeranyl-diphosphate geranylgeranyltransferase (MNXR8603_i), EC 2.5.1.32, 2.5.1.99
   diphosphate(3-) + all-trans-phytoene <-> (1R,2R,3R)-prephytoene diphosphate  (intracellular)
   Genes: Mmc1_0306